Valine, leucine and isoleucine degradation in Pseudomonas aeruginosa PAO1
Subsystem of KBase model GCF_000006765.1, a genome-scale metabolic model of Pseudomonas aeruginosa PAO1. It holds 24 reactions and 46 genes.
The model file names no subsystems; reactions are grouped by the subsystem or pathway that their identifiers have in BiGG, VMH, KEGG or MetaCyc, so a group may be only a fragment of its pathway.

- NAD + 2-methyl-3-hydroxy-butyryl-CoA <=> NADH + H+ + 2-Methylacetoacetyl-CoA in the cytosol. (2S,3S)-3-hydroxy-2-methylbutanoyl-CoA:NAD+ oxidoreductase (EC 1.1.1.178, 1.1.1.35), encoded by PA0745 and PA1737 and PA5188 and PA1628 and PA2554 and cdhA and faoA.
- Acetyl-CoA + Propionyl-CoA <=> CoA + 2-Methylacetoacetyl-CoA in the cytosol. acetyl-CoA:propanoyl-CoA 2-C-acetyltransferase (EC 2.3.1.16, 2.3.1.9), encoded by PA2940 and PA4785 and atoB and PA3925 and PA1736 and PA3454 and foaB and PA2553.
- Dihydrolipoamide + Isobutyryl-CoA <=> CoA + S-(2-Methylpropionyl)-dihydrolipoamide in the cytosol. 2-methylpropanoyl-CoA:enzyme N6-(dihydrolipoyl)lysine S-(2-methylpropanoyl)transferase (EC 2.3.1.168), encoded by bkdB and PA3415.
- Lipoamide + 2-Methyl-1-hydroxypropyl-TPP <=> TPP + S-(2-Methylpropionyl)-dihydrolipoamide in the cytosol. rxn07431 (EC 1.2.4.4), encoded by PA3417 and bkdA2 and PA3416 and bkdA1.
- TPP + H+ + 3MOP => CO2 + 2-Methyl-1-hydroxybutyl-TPP in the cytosol. rxn07434 (EC 1.2.4.4), encoded by PA3417 and bkdA2 and PA3416 and bkdA1.
- Lipoamide + 2-Methyl-1-hydroxybutyl-TPP <=> TPP + S-(2-Methylbutanoyl)-dihydrolipoamide-E in the cytosol. rxn07435 (EC 1.2.4.4), encoded by PA3417 and bkdA2 and PA3416 and bkdA1.
- Lipoamide + 3-Methyl-1-hydroxybutyl-TPP <=> TPP + S-(3-Methylbutanoyl)-dihydrolipoamide-E in the cytosol. rxn07433 (EC 1.2.4.4), encoded by PA3417 and bkdA2 and PA3416 and bkdA1.
- TPP + H+ + 3-Methyl-2-oxobutanoate => CO2 + 2-Methyl-1-hydroxypropyl-TPP in the cytosol. rxn07430 (EC 1.2.4.4), encoded by PA3417 and bkdA2 and PA3416 and bkdA1.
- TPP + H+ + 4MOP <=> CO2 + 3-Methyl-1-hydroxybutyl-TPP in the cytosol. rxn07432 (EC 1.2.4.4), encoded by PA3417 and bkdA2 and PA3416 and bkdA1.
- Dihydrolipoamide + Isovaleryl-CoA <=> CoA + S-(3-Methylbutanoyl)-dihydrolipoamide-E in the cytosol. 3-methylbutanoyl-CoA:enzyme N6-(dihydrolipoyl)lysine S-(3-methylbutanoyl)transferase (EC 2.3.1.168), encoded by bkdB and PA3415.
- Dihydrolipoamide + 2-Methylbutyryl-CoA <=> CoA + S-(2-Methylbutanoyl)-dihydrolipoamide-E in the cytosol. (S)-2-methylbutanoyl-CoA:enzyme N6-(dihydrolipoyl)lysine S-(2-methylbutanoyl)transferase (EC 2.3.1.168), encoded by bkdB and PA3415.
- HMG-CoA <=> H2O + 3-Methylglutaconyl-CoA in the cytosol. (S)-3-Hydroxy-3-methylglutaryl-CoA hydro-lyase (trans-3-methylglutaconyl-CoA-forming) (EC 4.2.1.18), encoded by liuC.
- ATP + H2CO3 + Dimethylacryloyl-CoA <=> ADP + Phosphate + H+ + 3-Methylglutaconyl-CoA in the cytosol. 3-Methylcrotonoyl-CoA:carbon-dioxide ligase (ADP-forming) (EC 6.4.1.4), encoded by liuD or liuB.
- 2-Oxoglutarate + L-Isoleucine <=> L-Glutamate + 3MOP in the cytosol. L-Isoleucine:2-oxoglutarate aminotransferase (EC 2.6.1.42), encoded by ilvE.
- 2-Oxoglutarate + L-Valine <=> L-Glutamate + 3-Methyl-2-oxobutanoate in the cytosol. L-Valine:2-oxoglutarate aminotransferase (EC 2.6.1.42, 2.6.1.6), encoded by ilvE.
- 2-Oxoglutarate + L-Leucine <=> L-Glutamate + 4MOP in the cytosol. L-Leucine:2-oxoglutarate aminotransferase (EC 2.6.1.42, 2.6.1.6, 2.6.1.67), encoded by ilvE.
- H2O + NAD + L-Leucine <=> NADH + NH3 + H+ + 4MOP in the cytosol. L-leucine:NAD+ oxidoreductase(deaminating) (EC 1.4.1.9), encoded by ldh.
- H2O + NAD + L-Valine <=> NADH + NH3 + H+ + 3-Methyl-2-oxobutanoate in the cytosol. L-Valine:NAD+ oxidoreductase(deaminating) (EC 1.4.1.-, 1.4.1.23, 1.4.1.9), encoded by ldh.
- H2O + Methacrylyl-CoA <=> (S)-3-Hydroxyisobutyryl-CoA in the cytosol. (S)-3-Hydroxyisobutyryl-CoA hydro-lyase (EC 4.2.1.17), encoded by PA0745 or (faoA and PA2841 and PA4980 and PA3426 and PA5188 and PA2767 and PA1240 and PA4330).
- H2O + (S)-3-Hydroxyisobutyryl-CoA => CoA + H+ + 3-Hydroxyisobutyrate in the cytosol. (S)-3-Hydroxyisobutyryl-CoA hydrolase (EC 3.1.2.4), encoded by PA0744.
- 2-methyl-3-hydroxy-butyryl-CoA <=> H2O + Tiglyl-CoA in the cytosol. (2S,3S)-3-Hydroxy-2-methylbutanoyl-CoA hydro-liase (EC 4.2.1.17), encoded by (PA4330 and PA2841 and PA4980 and PA3426 and PA5188 and PA2767 and PA1240 and faoA) or (PA0745 and PA1737).
- FADH2 + Tiglyl-CoA => FAD + H+ + 2-Methylbutyryl-CoA in the cytosol. Branched-chain acyl-CoA dehydrogenase (EC 1.3.99.12), encoded by PA0746 or (PA4994 and PA1022 and PA0879 and PA4995 and PA1187 and PA1020).
- FADH2 + Dimethylacryloyl-CoA => FAD + H+ + Isovaleryl-CoA in the cytosol. 3-Methylbutanoyl-CoA:(acceptor) 2,3-oxidoreductase (EC 1.3.8.4, 1.3.99.10, 1.3.99.3), encoded by liuA.
- L-Alanine + 3-Oxo-2-methylpropanoate <=> Pyruvate + L-3-Amino-isobutyrate in the cytosol. L-Alanine:3-oxopropanoate aminotransferase (EC 2.6.1.18), encoded by PA0132 and PA0221 and spuC and PA4805 and PA5313.